One subsystem of SRR9222105.asm1 (Gibbons-Lab/2021_microbiome_course_data), a genome-scale metabolic model of an organism or community that the file does not name: 3 reactions and 5 genes.
The model file names no subsystems; reactions are grouped by the subsystem or pathway that their identifiers have in BiGG, VMH, KEGG or MetaCyc, so a group may be only a fragment of its pathway.

1. Acid phosphatase (FMN), EC 3.1.3.102, 3.1.3.2
   FMN C17H19N4O9P + H2O -> Phosphate + Riboflavin C17H20N4O6  (cytosol)
   Genes: k141_30_280 or k141_45_15 or k141_4_97

2. GTP cyclohydrolase II
   GTP + 3 H2O -> 2 5 Diamino 6 hydroxy 4 5 phosphoribosylamino pyrimidine + Formate + 2 H+ + Diphosphate  (cytosol)
   Genes: k141_49_74

3. Diaminohydroxyphosphoribosylaminopyrimidine deaminase
   2 5 Diamino 6 hydroxy 4 5 phosphoribosylamino pyrimidine + H2O + H+ -> 5-Amino-6-(5'-phosphoribosylamino)uracil + Ammonium  (cytosol)
   Genes: k141_49_72

Genes: k141_30_280, k141_45_15, k141_4_97, k141_49_72, k141_49_74

Subsystem: Riboflavin metabolism